AGORA2 Escherichia coli KTE88: Valine, leucine, and isoleucine metabolism
Organism: Escherichia coli KTE88
31 reactions and 38 genes.

- 2 isobutyryl-CoA(4-) + O2 -> 2 2-Methylprop-2-enoyl-CoA + 2 H2O in the cytosol. acyl-CoA dehydrogenase (Isobutiryl-CoA) (EC 1.3.8.1), encoded by WGS_RS22835.
- L-leucine <-> (3R)-beta-Leucine in the cytosol. (2S)-alpha-Leucine 2,3-aminomutase, encoded by WGS_RS12765 or WP_001298341.1.
- (R)-2,3-Dihydroxy-3-methylbutanoate -> 3-methyl-2-oxobutanoate + H2O in the cytosol. dihydroxy-acid dehydratase (2,3-dihydroxy-3-methylbutanoate) (EC 4.2.1.9), encoded by 1169366.3.3748.peg or 1169366.3.4386.peg.
- 3-Carboxy-3-hydroxy-4-methylpentanoate + CoA + H+ <-> 3-methyl-2-oxobutanoate + Acetyl-CoA + H2O in the cytosol. 3-methyl-2-oxobutanoate synthase (EC 2.3.3.13, 4.1.3.12), encoded by 1169366.3.4581.peg.
- 2-Oxoglutarate + L-valine <-> 3-methyl-2-oxobutanoate + L-glutamate in the cytosol. Valine Transaminase (EC 2.6.1.42, 2.6.1.6), encoded by 1169366.3.3747_18.peg.
- Pyruvate + L-valine <-> 3-methyl-2-oxobutanoate + L-alanine in the cytosol. Valine-pyruvate aminotransferase, reversible (EC 2.6.1.66), encoded by 1169366.3.3556.peg.
- 2-Oxoglutarate + L-isoleucine <-> 3-methyl-2-oxopentanoate + L-glutamate in the cytosol. Isoleucine Transaminase (EC 2.6.1.42), encoded by 1169366.3.3747_18.peg.
- 3-methyl-2-oxopentanoate + CoA + NAD+ -> 2-methylbutanoyl-CoA(4-) + CO2 + NADH in the cytosol. 2-oxoisovalerate dehydrogenase (acylating; 3-methyl-2-oxopentanoate) (EC 1.2.1.25), no gene assigned.
- 2 2-methylbutanoyl-CoA(4-) + O2 -> 2 2-methylcrotonoyl-CoA(4-) + 2 H2O in the cytosol. (S)-2-methylbutanoyl-CoA:oxygen 2,3-oxidoreductase (EC 1.3.8.1), encoded by WGS_RS22835.
- 2-Oxoglutarate + L-leucine <-> 4-methyl-2-oxopentanoate + L-glutamate in the cytosol. Leucine Transaminase (EC 2.6.1.42, 2.6.1.6, 2.6.1.67), encoded by 1169366.3.3747_18.peg.
- 4-methyl-2-oxopentanoate + CoA + NAD+ <-> CO2 + Isovaleryl-CoA + NADH in the cytosol. 2-oxoisovalerate dehydrogenase (acylating; 4-methyl-2-oxopentaoate) (EC 1.2.1.25), no gene assigned.
- 3-hydroxy-2-methylpropanoate + NAD+ -> 2-methyl-3-oxopropanoate + H+ + NADH in the cytosol. 3 hydroxyisobutyrate dehydrogenase (EC 1.1.1.31), encoded by WGS_RS12410 or WGS_RS04700.
- D-erythro-3-Methylmalate + NAD+ -> 2-Oxobutanoate + CO2 + NADH in the cytosol. (2R,3S)-3-methylmalate:NAD+ oxidoreductase, encoded by 1169366.3.4580.peg.
- 2-Oxobutanoate + Hydroxy ethyl Thiamin diphosphate <-> (S)-2-Aceto-2-hydroxybutanoate + Thiamine diphosphate in the cytosol. (S)-2-Aceto-2-hydroxybutanoate pyruvate-lyase (carboxylating) (EC 2.2.1.6), encoded by 1169366.3.3662_7.peg or 1169366.3.3663_6.peg or 1169366.3.3745_6.peg or 1169366.3.3746_7.peg or 1169366.3.4584_6.peg or 1169366.3.4585_7.peg.
- (S)-2-Aceto-2-hydroxybutanoate <-> (R)-3-Hydroxy-3-methyl-2-oxopentanoate in the cytosol. (S)-2-Aceto-2-hydroxybutanoate isomerase (EC 1.1.1.86, 5.4.99.3), encoded by (WGS_RS05155 or WP_001296589.1) or (WP_001296589.1 or WGS_RS05155).
- (R)-2,3-Dihydroxy-3-methylpentanoate + NADP+ <-> (R)-3-Hydroxy-3-methyl-2-oxopentanoate + H+ + NADPH in the cytosol. (R)-2,3-Dihydroxy-3-methylpentanoate:NADP+ oxidoreductase (EC 1.1.1.86), encoded by (WP_001296589.1 or WGS_RS05155) or (WP_001296589.1 or WGS_RS05155).
- (S)-2-Aceto-2-hydroxybutanoate + H+ + NADPH <-> (R)-2,3-Dihydroxy-3-methylpentanoate + NADP+ in the cytosol. ketol-acid reductoisomerase (2-Acetolactate) (EC 1.1.1.86), encoded by 1169366.3.3751.peg.
- (R)-2,3-Dihydroxy-3-methylpentanoate -> 3-methyl-2-oxopentanoate + H2O in the cytosol. Dihydroxy-acid dehydratase (2,3-dihydroxy-3-methylpentanoate) (EC 4.2.1.9), encoded by 1169366.3.3748.peg or 1169366.3.4386.peg.
- H+ + Pyruvate + Thiamine diphosphate -> CO2 + Hydroxy ethyl Thiamin diphosphate in the cytosol. pyruvatethiamin diphosphate acetaldehydetransferase (EC 2.2.1.6), encoded by ((WGS_RS05595 or WGS_RS01160 or WGS_RS05185) and (WGS_RS01155 or WP_001350359.1 or WGS_RS05180 or WGS_RS05600)) or WGS_RS00970 or (WP_000168476.1 or WP_000751618.1).
- (S)-2-Acetolactate + Thiamine diphosphate <-> Hydroxy ethyl Thiamin diphosphate + Pyruvate in the cytosol. 2-Acetolactate pyruvate-lyase (carboxylating) (EC 2.2.1.6), encoded by 1169366.3.3662_7.peg or 1169366.3.3663_6.peg or 1169366.3.3745_6.peg or 1169366.3.3746_7.peg or 1169366.3.4584_6.peg or 1169366.3.4585_7.peg.
- H+ + 2 Pyruvate -> (S)-2-Acetolactate + CO2 in the cytosol. acetolactate synthase (EC 2.2.1.6), encoded by WP_000751618.1 or WP_000168476.1.
- (S)-2-Acetolactate <-> 2-Oxo-3-hydroxyisovalerate in the cytosol. (S)-2-Acetolactate isomerase (EC 5.4.99.3, 1.1.1.86), encoded by 1169366.3.3751.peg.
- (R)-2,3-Dihydroxy-3-methylbutanoate + NADP+ <-> 2-Oxo-3-hydroxyisovalerate + H+ + NADPH in the cytosol. ketol-acid reductoisomerase (2,3-dihydroxy-3-methylbutanoate) (EC 1.1.1.86), encoded by 1169366.3.3751.peg.
- (R)-2,3-Dihydroxy-3-methylbutanoate + NADP+ <-> (S)-2-Acetolactate + H+ + NADPH in the cytosol. ketol-acid reductoisomerase (2,3-dihydroxy-3-methylbutanoate) (EC 1.1.1.86), encoded by 1169366.3.3751.peg.
- S-Acetyldihydrolipoamide + Thiamine diphosphate -> Hydroxy ethyl Thiamin diphosphate + lipoamide in the cytosol. Lipoamide synthase (EC 1.2.4.1), encoded by WGS_RS00970.
- 3-Carboxy-2-hydroxy-4-methylpentanoate + NAD+ <-> 3-Carboxy-4-methyl-2-oxopentanoate + H+ + NADH in the cytosol. 3-isopropylmalate dehydrogenase (EC 1.1.1.85), encoded by 1169366.3.4580.peg.
- 3-Carboxy-4-methyl-2-oxopentanoate + H+ -> 4-methyl-2-oxopentanoate + CO2 in the cytosol. 2-Oxo-4-methyl-3-carboxypentanoate decarboxylation (EC 1.1.1.85), no gene assigned.
- 3-Carboxy-2-hydroxy-4-methylpentanoate <-> 2-Isopropylmaleate + H2O in the cytosol. 3-isopropylmalate dehydratase (EC 4.2.1.33), encoded by 1169366.3.4578_16.peg or 1169366.3.4579_15.peg.
- 2-Isopropylmaleate + H2O <-> 3-Carboxy-3-hydroxy-4-methylpentanoate in the cytosol. 2-isopropylmalate hydratase (EC 4.2.1.33), encoded by 1169366.3.4578_16.peg or 1169366.3.4579_15.peg.
- 2-methylacetoacetyl-CoA(4-) + CoA -> Acetyl-CoA + Propanoyl-CoA in the cytosol. 2-Methylacetyl-CoA thiolase (EC 2.3.1.16), encoded by WP_000438714.1 or WGS_RS04705 or WGS_RS12405 or WP_000531977.1 or WGS_RS12970.
- L-erythro-3-Methylmalyl-CoA <-> H2O + H+ + Mesaconyl-CoA in the cytosol. (2R,3S)-2-methylmalyl-CoA hydro-lyase (2-methylfumaryl-CoA-forming), encoded by WGS_RS04700 or WGS_RS12410 or WP_001519183.1.

Genes: WP_001296589.1, WGS_RS05155, 1169366.3.4581.peg, 1169366.3.3662_7.peg, 1169366.3.3663_6.peg, 1169366.3.3745_6.peg, 1169366.3.3746_7.peg, 1169366.3.4584_6.peg, 1169366.3.4585_7.peg, WP_000751618.1, WP_000168476.1, WGS_RS05595, WGS_RS01160, WGS_RS05185, WGS_RS01155, WP_001350359.1, WGS_RS05180, WGS_RS05600, WGS_RS00970, WGS_RS22835, 1169366.3.3751.peg, WGS_RS12765, WP_001298341.1, 1169366.3.3748.peg, 1169366.3.4386.peg, WGS_RS12410, WGS_RS04700, 1169366.3.3747_18.peg, 1169366.3.4580.peg, 1169366.3.4578_16.peg, 1169366.3.4579_15.peg, WP_000438714.1, WGS_RS04705, WGS_RS12405, WP_000531977.1, WGS_RS12970, WP_001519183.1, 1169366.3.3556.peg